One subsystem of Path2Models BMID000000140923, a genome-scale metabolic model of Mycobacterium tuberculosis (strain ATCC 25177 / H37Ra): 5 reactions and 12 genes.
The model assigns no subsystems; reactions are grouped by the KEGG pathway of their KEGG reaction, so a group may be only a fragment of its pathway. Arrows are two-way because the pipeline did not curate directions.

1. 2-phenylacetamide amidohydrolase, EC 3.5.1.4
   H(+) + H2O + 2-phenylacetamide <=> H(+) + NH4(+) + phenylacetate  (intracellular)
   Genes: MRA_1271 or MRA_2387 or MRA_2913 or MRA_3208 or MRA_3415

2. R05551, EC 3.5.1.4, 3.5.1.49
   H2O + acrylamide <=> acrylate + NH4(+)  (intracellular)
   Genes: MRA_1271 or MRA_2387 or MRA_2913 or MRA_3208 or MRA_3415 or MetaCyc_GJ8N_3455_MONOMER or MetaCyc_GJ8N_3524_MONOMER or MetaCyc_GJ8N_1310_MONOMER or MetaCyc_GJ8N_2467_MONOMER or MetaCyc_GJ8N_3013_MONOMER or MetaCyc_GJ8N_3315_MONOMER

3. Acrylonitrile aminohydrolase, EC 3.5.5.1, 3.5.5.5, 3.5.5.7
   H(+) + 2 H2O + acrylonitrile <=> H(+) + acrylate + NH4(+)  (intracellular)

4. acrylamide hydro-lyase, EC 4.2.1.66, 4.2.1.84
   H2O + acrylonitrile <=> acrylamide  (intracellular)

5. 4-fumarylacetoacetate fumarylhydrolase, EC 3.7.1.2
   H2O + 4-fumarylacetoacetate(2-) <=> H(+) + acetoacetate + fumarate(2-)  (intracellular)
   Genes: MetaCyc_GJ8N_975_MONOMER

Genes: MRA_1271, MRA_2387, MRA_2913, MRA_3208, MRA_3415, MetaCyc_GJ8N_3455_MONOMER, MetaCyc_GJ8N_3524_MONOMER, MetaCyc_GJ8N_1310_MONOMER, MetaCyc_GJ8N_2467_MONOMER, MetaCyc_GJ8N_3013_MONOMER, MetaCyc_GJ8N_3315_MONOMER, MetaCyc_GJ8N_975_MONOMER

Subsystem: Styrene degradation